One subsystem of AGORA2 Streptococcus agalactiae BSU447, a genome-scale metabolic model of Streptococcus agalactiae BSU447, version 2.01: 60 reactions and 33 genes.

- CMP + 2 proton + Plasmenylethanolamine ⇌ 1-Alkenyl-2-acylglycerol + CDP-ethanolamine(1-) in the cytosol. R07384, encoded by mraY [WP_000480020.1] or SAG0096_RS116410.
- N-Acetyl-beta-D-mannosaminyl-1,4-N-acetyl-D- glucosaminyldiphosphoundecaprenol + 45 CDPglycerol ⇌ 45 CMP + 45 proton + Prenol-45n teichoic acid in the cytosol. CDP-glycerol polyglycerophosphate glycerophosphotransferase, no gene assigned.
- 45 D-alanine + 45 ATP + Prenol-45n teichoic acid → 45 AMP + 45 Water + 45 Diphosphate + Prenol-45n teichoic acid-alanine substituted in the cytosol. D-alanine-polyphosphoribitol ligase, encoded by (SAG0096_RS118820 or dltC [WP_000351975.1]) and SAG0096_RS118830 and SAG0096_RS118815 and SAG0096_RS118825.
- Peptidoglycan polymer (n-1 subunits) + Prenol-45n teichoic acid-alanine substituted ⇌ glycerol teichoic acid (n=45), linked, D-ala substituted + Undecaprenyl phosphate in the cytosol. Teichoic acid D-alanine substituted export, no gene assigned.
- UDP-N-acetyl-alpha-D-glucosamine(2-) + Undecaprenyl phosphate → UMP + Undecaprenyl diphospho N-acetyl-glucosamine in the cytosol. UDP-N-acetylglucosamine:undecaprenylphosphate N-acetylglucosamine -1-phosphate transferase (EC 2.7.8.33), encoded by SAG0096_RS111725.
- Water + 30 UDP-N-acetyl-D-galactosamine(2-) + 30 UDPglucose ⇌ minor teichoic acid (acetylgalactosamine glucose phosphate, n=30) + 30 UDP + 30 UMP in the cytosol. Minor teichoic acid synthesis (n=30), no gene assigned.
- UDP-N-acetylmuramoyl-L-alanyl-gamma-D-glutamyl-L-lysyl-D-alanyl-D-alanine + Undecaprenyl phosphate → Undecaprenyl-diphospho-N-acetylmuramoyl-L-alanyl-gamma-D-glutamyl-L-lysyl-D-alanyl-D-alanine + UMP in the cytosol. phospho-N-acetylmuramoyl-pentapeptide-transferase (gamma-glutamate) (EC 2.7.8.13), encoded by mraY [WP_000480020.1] or SAG0096_RS116410.
- Undecaprenyl-diphospho-N-acetylmuramoyl-L-alanyl-gamma-D-glutamyl-L-lysyl-D-alanyl-D-alanine + UDP-N-acetyl-alpha-D-glucosamine(2-) → proton + Undecaprenyl-diphospho-N-acetylmuramoyl-(N-acetylglucosamine)-L-alanyl-gamma-D-glutamyl-L-lysyl-D-alanyl-D-alanine + UDP in the cytosol. UDP-N-acetylglucosamine-N-acetylmuramyl-(pentapeptide)pyrophosphoryl-undecaprenol N-acetylglucosamine transferase (EC 2.4.1.227), encoded by SAG0096_RS121345 or QOR44_RS02635 [WP_000516700.1].
- ATP + Ammonium + Undecaprenyl-diphospho-N-acetylmuramoyl-(N-acetylglucosamine)-L-alanyl-gamma-D-glutamyl-L-lysyl-D-alanyl-D-alanine → ADP + proton + hydrogenphosphate + Undecaprenyl-diphospho-N-acetylmuramoyl-(N-acetylglucosamine)-L-alanyl-D-isoglutaminyl-L-lysyl-D-alanyl-D-alanine in the cytosol. glutamine synthetase (uaaGgla) (EC 6.3.1.2), encoded by SAG0096_RS118695.
- Undecaprenyl phosphate + UDP-N-acetylmuramoyl-L-alanyl-D-glutamyl-meso-2,6-diaminopimeloyl-D-alanyl-D-alanine → Undecaprenyl-diphospho-N-acetylmuramoyl-L-alanyl-D-glutamyl-meso-2,6-diaminopimeloyl-D-alanyl-D-alanine + UMP in the cytosol. phospho-N-acetylmuramoyl-pentapeptide-transferase (meso-2,6-diaminopimelate) (EC 2.7.8.13), encoded by SAG0096_RS116410 or mraY [WP_000480020.1].
- UDP-N-acetyl-alpha-D-glucosamine(2-) + Undecaprenyl-diphospho-N-acetylmuramoyl-L-alanyl-D-glutamyl-meso-2,6-diaminopimeloyl-D-alanyl-D-alanine → proton + Undecaprenyl-diphospho-N-acetylmuramoyl-(N-acetylglucosamine)-L-ala-D-glu-meso-2,6-diaminopimeloyl-D-ala-D-ala + UDP in the cytosol. UDP-N-acetylglucosamine-N-acetylmuramyl-(pentapeptide)pyrophosphoryl-undecaprenol N-acetylglucosamine transferase (EC 2.4.1.227), encoded by QOR44_RS02635 [WP_000516700.1] or SAG0096_RS121345.
- ATP + Ammonium + Undecaprenyl-diphospho-N-acetylmuramoyl-(N-acetylglucosamine)-L-ala-D-glu-meso-2,6-diaminopimeloyl-D-ala-D-ala → ADP + proton + hydrogenphosphate + Undecaprenyl-diphospho-N-acetylmuramoyl-(N-acetylglucosamine)-L-alanyl-D-glutaminyl-meso-2,6-diaminopimeloyl-D-alanyl-D-alanine in the cytosol. glutamine synthetase (uaagmda) (EC 6.3.1.2), encoded by SAG0096_RS118695.
- Peptidoglycan polymer (n-1 subunits) + proton + Undecaprenyl-diphospho-N-acetylmuramoyl-(N-acetylglucosamine)-L-ala-D-glu-meso-2,6-diaminopimeloyl-D-ala-D-ala → Peptidoglycan polymer (n subunits) + Carbon dioxide + Undecaprenyl diphosphate in the cytosol. Peptidoglycan subunit synthesis, encoded by SAG0096_RS116360 or SAG0096_RS113535 or SAG0096_RS114695.
- Water + Undecaprenyl diphosphate → proton + hydrogenphosphate + Undecaprenyl phosphate in the cytosol. undecaprenyl-diphosphatase (EC 3.6.1.27), encoded by SAG0096_RS111735 or WP_000905327.1.
- Peptidoglycan polymer (n-1 subunits) + Prenol-45n teichoic acid-glucose substituted ⇌ glycerol teichoic acid (n=45), linked, glucose substituted + Undecaprenyl phosphate in the cytosol. Teichoic acid glucose substituted export, no gene assigned.
- Peptidoglycan polymer (n-1 subunits) + Prenol-45n teichoic acid ⇌ glycerol teichoic acid (n=45), linked, unsubstituted + Undecaprenyl phosphate in the cytosol. Teichoic acid unsubstituted export, no gene assigned.
- Prenol-45n teichoic acid + 45 UDPglucose ⇌ 45 proton + Prenol-45n teichoic acid-glucose substituted + 45 UDP in the cytosol. Polyglycerol-phosphate alpha-glucosyltransferase, no gene assigned.
- Ethanolamine → Acetaldehyde + Ammonium in the cytosol. Ethanolamine ammonia-lyase (EC 4.3.1.7), encoded by WP_000572887.1 or SAG0096_RS111470.
- Acetyl-CoA + D-Glucosamine 1-phosphate → N-Acetyl-D-glucosamine 1-phosphate + Coenzyme A + proton in the cytosol. glucosamine-1-phosphate N-acetyltransferase (EC 2.3.1.157), encoded by 1105280.3.456_5_4.peg.
- ATP + Ammonium + Undecaprenyl-diphospho-N-acetylmuramoyl-(N-acetylglucosamine)-L-alanyl-D-glutamyl-L-lysyl-D-alanyl-D-alanine → ADP + proton + hydrogenphosphate + Undecaprenyl-diphospho-N-acetylmuramoyl-(N-acetylglucosamine)-L-alanyl-D-glutaminyl-L-lysyl-D-alanyl-D-alanine in the cytosol. glutamine synthetase (uaaAgld) (EC 6.3.1.2), encoded by SAG0096_RS118695.
- Glycerol 3-phosphate + fa6coa,Iso-C16:0 CoA Isohexadecanoyl-CoA ⇌ 1-hexadecanoyl-sn-glycerol 3-phosphate + Coenzyme A in the cytosol. Hexadecanoyl(palmitoyl)-glycerol-3-phosphate O-acyltransferase, encoded by WP_001021323.1 or (SAG0096_RS114300 and SAG0096_RS111345).
- 1,2-Diisoheptadecanoyl-sn-glycerol + UDPglucose ⇌ proton + Monoglucosyl-1,2 diisoheptadecanoylglycerol + UDP in the cytosol. isoheptadecanoyl-UDP-glucosyltransferase (monoglucosyl), no gene assigned.
- Monoglucosyl-1,2 diisoheptadecanoylglycerol + UDPglucose ⇌ Diglucosyl-1,2 diisoheptadecanoylglycerol + proton + UDP in the cytosol. isoheptadecanoyl-UDP-glucosyltransferase (diglucosyl), no gene assigned.
- 24 CDPglycerol + Diglucosyl-1,2 diisoheptadecanoylglycerol ⇌ 24 CMP + 24 proton + Isoheptadecanoyllipoteichoic acid (n=24), linked, unsubstituted in the cytosol. isoheptadecanoyl-lipoteichoic acid synthesis (n=24), linked, unsubstituted (EC 2.7.8.12), no gene assigned.
- Isoheptadecanoyllipoteichoic acid (n=24), linked, unsubstituted + 24 UDPglucose ⇌ 24 proton + Isoheptadecanoyllipoteichoic acid (n=24), linked, glucose substituted + 24 UDP in the cytosol. Isoheptadecanoyl-lipoteichoic acid synthesis n=24 linked glucose substituted, no gene assigned.
- 24 D-alanine + 24 ATP + Isoheptadecanoyllipoteichoic acid (n=24), linked, unsubstituted → 24 AMP + 24 Water + Isoheptadecanoyllipoteichoic acid (n=24), linked, D-alanine substituted + 24 Diphosphate in the cytosol. Isoheptadecanoyl-lipoteichoic acid synthesis n=24 unlinked D-alanine substituted, encoded by SAG0096_RS118815.
- Isoheptadecanoyllipoteichoic acid (n=24), linked, unsubstituted + 24 UDP-N-acetyl-alpha-D-glucosamine(2-) ⇌ 24 proton + Isoheptadecanoyllipoteichoic acid (n=24), linked, N-acetyl-D-glucosamine + 24 UDP in the cytosol. isoheptadecanoyl-lipoteichoic acid synthesis (n=24), linked, N-acetylglucosamine substituted (EC 2.7.8.-), encoded by SAG0096_RS111725.
- D-Glucosamine 1-phosphate ⇌ D-Glucosamine 6-phosphate in the cytosol. phosphoglucosamine mutase (EC 5.4.2.10), encoded by 1105280.3.1645_3.peg.
- Glycerol 3-phosphate + Stearoyl-CoA (n-C18:0CoA) → 1-octadecanoyl-sn-glycerol 3-phosphate + Coenzyme A in the cytosol. Stearoyl-glycerol-3-phosphate O-acyltransferase, encoded by WP_001021323.1 or (SAG0096_RS111345 and SAG0096_RS114300).
- 1,2-Diacyl-sn-glycerol (dioctadecanoyl, n-C18:0) + UDPglucose → proton + Monoglucosyl-1,2 distearoylglycerol + UDP in the cytosol. Stearoyl-UDP-glucosyltransferase monoglucosyl, no gene assigned.
- Monoglucosyl-1,2 distearoylglycerol + UDPglucose → Diglucosyl-1,2 distearoylglycerol + proton + UDP in the cytosol. Stearoyl-UDP-glucosyltransferase diglucosyl, no gene assigned.
- 24 CDPglycerol + Diglucosyl-1,2 distearoylglycerol ⇌ 24 CMP + 24 proton + Stearoyllipoteichoic acid (n=24), linked, unsubstituted in the cytosol. stearoyl-lipoteichoic acid synthesis (n=24), linked, unsubstituted (EC 2.7.8.12), no gene assigned.
- Stearoyllipoteichoic acid (n=24), linked, unsubstituted + 24 UDPglucose ⇌ 24 proton + Stearoyllipoteichoic acid (n=24), linked, glucose substituted + 24 UDP in the cytosol. Stearoyl-lipoteichoic acsd synthesis n=24 linked glucose substituted, no gene assigned.
- 24 D-alanine + 24 ATP + Stearoyllipoteichoic acid (n=24), linked, unsubstituted → 24 AMP + 24 Water + 24 Diphosphate + Stearoyllipoteichoic acid (n=24), linked, D-alanine substituted in the cytosol. Stearoyl-lipoteichoic acid synthesis n=24 unlinked D-alanine substituted, encoded by SAG0096_RS118815.
- Stearoyllipoteichoic acid (n=24), linked, unsubstituted + 24 UDP-N-acetyl-alpha-D-glucosamine(2-) ⇌ 24 proton + Stearoyllipoteichoic acid (n=24), linked, N-acetyl-D-glucosamine + 24 UDP in the cytosol. stearoyl-lipoteichoic acid synthesis (n=24), linked, N-acetylglucosamine substituted (EC 2.7.8.-), encoded by SAG0096_RS111725.
- Glycerol 3-phosphate + Tetradecanoyl-CoA (n-C14:0CoA) ⇌ 1-tetradecanoyl-sn-glycerol 3-phosphate + Coenzyme A in the cytosol. Tetradecanoyl-CoA(myristoyl)-glycerol-3-phosphate O-acyltransferase, encoded by WP_001021323.1 or (SAG0096_RS111345 and SAG0096_RS114300).
- dTDP-4-dehydro-6-deoxy-alpha-D-glucose(2-) → dTDP-4-dehydro-6-deoxy-L-mannose(2-) in the cytosol. DTDP-4-Dehydrorhamnose 3, 5-Epimerase (EC 5.1.3.13), encoded by SAG0096_RS120245 or WP_000139165.1.
- 24 CDPglycerol + Diglucosyl-1,2 dianteisoheptadecanoylglycerol ⇌ Anteisoheptadecanoyllipoteichoic acid (n=24), linked, unsubstituted + 24 CMP + 24 proton in the cytosol. anteisoheptadecanoyl-lipoteichoic acid synthesis (n=24), linked, unsubstituted (EC 2.7.8.12), no gene assigned.
- Anteisoheptadecanoyllipoteichoic acid (n=24), linked, unsubstituted + 24 UDPglucose ⇌ Anteisoheptadecanoyllipoteichoic acid (n=24), linked, glucose substituted + 24 proton + 24 UDP in the cytosol. Anteisoheptadecanoyl-lipoteichoic acid synthesis n=24 linked glucose substituted, no gene assigned.
- Anteisoheptadecanoyllipoteichoic acid (n=24), linked, unsubstituted + 24 D-alanine + 24 ATP → Anteisoheptadecanoyllipoteichoic acid (n=24), linked, D-alanine substituted + 24 AMP + 24 Water + 24 Diphosphate in the cytosol. Anteisoheptadecanoyl-lipoteichoic acid synthesis n=24 unlinked D-alanine substituted, encoded by SAG0096_RS118815.
- Anteisoheptadecanoyllipoteichoic acid (n=24), linked, unsubstituted + 24 UDP-N-acetyl-alpha-D-glucosamine(2-) ⇌ Anteisoheptadecanoyllipoteichoic acid (n=24), linked, N-acetyl-D-glucosamine + 24 proton + 24 UDP in the cytosol. anteisoheptadecanoyl-lipoteichoic acid synthesis (n=24), linked, N-acetylglucosamine substituted (EC 2.7.8.-), encoded by SAG0096_RS111725.
- 24 D-alanine + 24 ATP + Myristoyllipoteichoic acid (n=24), linked, unsubstituted → 24 AMP + 24 Water + Myristoyllipoteichoic acid (n=24), linked, D-alanine substituted + 24 Diphosphate in the cytosol. Myristoyl-lipoteichoic acid synthesis n=24 unlinked D-alanine substituted, encoded by SAG0096_RS118815.
- 24 D-alanine + 24 ATP + Palmitoyllipoteichoic acid (n=24), linked, unsubstituted → 24 AMP + 24 Water + Palmitoyllipoteichoic acid (n=24), linked, D-alanine substituted + 24 Diphosphate in the cytosol. Palmitoyl-lipoteichoic acid synthesis n=24 unlinked D-alanine substituted, encoded by SAG0096_RS118815.
- Anteisopentadecanoyllipoteichoic acid (n=24), linked, unsubstituted + 24 D-alanine + 24 ATP → Anteisopentadecanoyllipoteichoic acid (n=24), linked, D-alanine substituted + 24 AMP + 24 Water + 24 Diphosphate in the cytosol. Anteisopentadecanoyl-lipoteichoic acid synthesis n=24 unlinked D-alanine substituted, encoded by SAG0096_RS118815.
- 24 D-alanine + 24 ATP + Isotetradecanoyllipoteichoic acid (n=24), linked, unsubstituted → 24 AMP + 24 Water + Isotetradecanoyllipoteichoic acid (n=24), linked, D-alanine substituted + 24 Diphosphate in the cytosol. Isotetradecanoyl-lipoteichoic acid synthesis n=24 unlinked D-alanine substituted, encoded by SAG0096_RS118815.
- 24 D-alanine + 24 ATP + Isopentadecanoyllipoteichoic acid (n=24), linked, unsubstituted → 24 AMP + 24 Water + Isopentadecanoyllipoteichoic acid (n=24), linked, D-alanine substituted + 24 Diphosphate in the cytosol. Isopentadecanoyl-lipoteichoic acid synthesis n=24 unlinked D-alanine substituted, encoded by SAG0096_RS118815.
- 24 D-alanine + 24 ATP + Isohexadecanoyllipoteichoic acid (n=24), linked, unsubstituted → 24 AMP + 24 Water + Isohexadecanoyllipoteichoic acid (n=24), linked, D-alanine substituted + 24 Diphosphate in the cytosol. Isohexadecanoyl-lipoteichoic acid synthesis n=24 unlinked D-alanine substituted, encoded by SAG0096_RS118815.
- Myristoyllipoteichoic acid (n=24), linked, unsubstituted + 24 UDP-N-acetyl-alpha-D-glucosamine(2-) ⇌ 24 proton + Myristoyllipoteichoic acid (n=24), linked, N-acetyl-D-glucosamine + 24 UDP in the cytosol. myristoyl-lipoteichoic acid synthesis (n=24), linked, N-acetylglucosamine substituted (EC 2.7.8.-), encoded by SAG0096_RS111725.
- Palmitoyllipoteichoic acid (n=24), linked, unsubstituted + 24 UDP-N-acetyl-alpha-D-glucosamine(2-) ⇌ 24 proton + Palmitoyllipoteichoic acid (n=24), linked, N-acetyl-D-glucosamine + 24 UDP in the cytosol. palmitoyl-lipoteichoic acid synthesis (n=24), linked, N-acetylglucosamine substituted (EC 2.7.8.-), encoded by SAG0096_RS111725.
- Anteisopentadecanoyllipoteichoic acid (n=24), linked, unsubstituted + 24 UDP-N-acetyl-alpha-D-glucosamine(2-) ⇌ Anteisopentadecanoyllipoteichoic acid (n=24), linked, N-acetyl-D-glucosamine + 24 proton + 24 UDP in the cytosol. anteisopentadecanoyl-lipoteichoic acid synthesis (n=24), linked, N-acetylglucosamine substituted (EC 2.7.8.-), encoded by SAG0096_RS111725.
- Isotetradecanoyllipoteichoic acid (n=24), linked, unsubstituted + 24 UDP-N-acetyl-alpha-D-glucosamine(2-) ⇌ 24 proton + Isotetradecanoyllipoteichoic acid (n=24), linked, N-acetyl-D-glucosamine + 24 UDP in the cytosol. isotetradecanoyl-lipoteichoic acid synthesis (n=24), linked, N-acetylglucosamine substituted (EC 2.7.8.-), encoded by SAG0096_RS111725.
- Isopentadecanoyllipoteichoic acid (n=24), linked, unsubstituted + 24 UDP-N-acetyl-alpha-D-glucosamine(2-) ⇌ 24 proton + Isopentadecanoyllipoteichoic acid (n=24), linked, N-acetyl-D-glucosamine + 24 UDP in the cytosol. isopentadecanoyl-lipoteichoic acid synthesis (n=24), linked, N-acetylglucosamine substituted (EC 2.7.8.-), encoded by SAG0096_RS111725.
- Isohexadecanoyllipoteichoic acid (n=24), linked, unsubstituted + 24 UDP-N-acetyl-alpha-D-glucosamine(2-) ⇌ 24 proton + Isohexadecanoyllipoteichoic acid (n=24), linked, N-acetyl-D-glucosamine + 24 UDP in the cytosol. isohexadecanoyl-lipoteichoic acid synthesis (n=24), linked, N-acetylglucosamine substituted (EC 2.7.8.-), encoded by SAG0096_RS111725.
- proton + Nicotinamide adenine dinucleotide phosphate - reduced + UDP-N-acetyl-3-O-(1-carboxyvinyl)-D-glucosamine → Nicotinamide adenine dinucleotide phosphate + UDP-N-acetylmuramate in the cytosol. UDP-N-acetylenolpyruvoylglucosamine reductase (EC 1.1.1.158), encoded by SAG0096_RS114465 or murB [WP_000598027.1].
- L-alanine + ATP + UDP-N-acetylmuramate → ADP + proton + hydrogenphosphate + UDP-N-acetylmuramoyl-L-alanine in the cytosol. UDP-N-acetylmuramoyl-L-alanine synthetase (EC 6.3.2.8), encoded by SAG0096_RS118025.
- ATP + D-Glutamate + UDP-N-acetylmuramoyl-L-alanine → ADP + proton + hydrogenphosphate + UDP-N-acetylmuramoyl-L-alanyl-D-glutamate in the cytosol. UDP-N-acetylmuramoyl-L-alanyl-D-glutamate synthetase (EC 6.3.2.9), encoded by SAG0096_RS121350 or murD [WP_000849681.1].
- ATP + L-lysine + UDP-N-acetylmuramoyl-L-alanyl-D-glutamate ⇌ ADP + proton + hydrogenphosphate + UDP-N-acetylmuramoyl-L-alanyl-alpha-D-glutamyl-L-lysine in the cytosol. UDP-N-acetylmuramoyl-L-alanyl-D-glutamate:L-lysine ligase, encoded by QOR44_RS02240 [WP_000412414.1] or SAG0096_RS117300.
- meso-2,6-Diaminoheptanedioate + ATP + UDP-N-acetylmuramoyl-L-alanyl-D-glutamate → ADP + proton + hydrogenphosphate + UDP-N-acetylmuramoyl-L-alanyl-D-gamma-glutamyl-meso-2,6-diaminopimelate in the cytosol. UDP-N-acetylmuramoyl-L-alanyl-D-glutamyl-meso-2,6-diaminopimelate synthetase (EC 6.3.2.13), no gene assigned.
- D-Alanyl-D-alanine + ATP + UDP-N-acetylmuramoyl-L-alanyl-D-gamma-glutamyl-meso-2,6-diaminopimelate → ADP + proton + hydrogenphosphate + UDP-N-acetylmuramoyl-L-alanyl-D-glutamyl-meso-2,6-diaminopimeloyl-D-alanyl-D-alanine in the cytosol. UDP-N-acetylmuramoyl-L-alanyl-D-glutamyl-meso-2,6-diaminopimeloyl-D-alanyl-D-alanine synthetase (EC 6.3.2.15), no gene assigned.
- Farnesyl diphosphate + 8 Isopentenyl diphosphate → 8 Diphosphate + Undecaprenyl diphosphate in the cytosol. Undecaprenyl diphosphate synthase (EC 2.5.1.31), encoded by SAG0096_RS112830.

Subsystem: Cell wall biosynthesis